# Cationic antimicrobial peptide (CAMP) resistance - Sinorhizobium meliloti 2011
KEGG pathway smel01503
Organism: Sinorhizobium meliloti 2011 (Prokaryotes > Bacteria > Alphaproteobacteria > Sinorhizobium)
The steps and any description are KEGG's general ones. This genome's genes are matched to them by orthology.
Class: Human Diseases > Drug resistance: antimicrobial

Cationic antimicrobial peptides (CAMPs) play an important role in host defense against microbial infection and are key components of the innate immune response. These are found among all classes of life ranging from prokaryotes to humans. In addition to the natural peptides, thousands of synthetic variants have been produced. CAMPs weaken the integrity of the bacterial inner and outer membranes and subsequently kill bacterial cells. On the other hand, bacteria have developed a number of mechanisms against CAMPs. These resistance mechanisms include decreased affinity to CAMPs by substitution of anionic cell surface constituents with cationic molecules; biosynthesis and crosslinking of cell envelope components; external trapping mechanisms that bind or neutralize the CAMPs by direct secretion of proteins, or the release of CAMPs binding molecules from the host cell surface; membrane efflux pumps; and production of peptidases.

## Interactions and regulation (reference wiring, genes placed by orthology)
SM2011_a0034 [prtC]/SM2011_b20838 [prtC]/SM2011_c00286 [prtC] inhibits LL-37.
acrE group (acrE, nolF, SM2011_c02868 [acrA], SM2011_a1664 [acrA], SM2011_b20368 [acrA]) binds acrF/SM2011_c02867 [acrB]/SM2011_a1662 [acrB].
The complex of acrE group + acrF/SM2011_c02867 [acrB]/SM2011_a1662 [acrB] binds tolC.
lpxA activates KDO2-lipid A.

## Genes
SM2011_b21211: Putative membrane protein [K03760; EC 2.7.8.43]
SM2011_a0034: Serralysin-like metalloprotease [K01406; EC 3.4.24.40]
SM2011_b20838: Calcium binding protein [K01406; EC 3.4.24.40]
SM2011_c00286: Calcium-binding protein [K01406; EC 3.4.24.40]
amiC (SM2011_c01335): putative N-acetylmuramoyl-L-alanine amidase AmiC precursor transmembrane protein [K01448; EC 3.5.1.28]
degP1 (SM2011_c02365): putative serine protease [K04771; EC 3.4.21.107]
degP2 (SM2011_c01438): putative serine protease [K04771; EC 3.4.21.107]
degP4 (SM2011_a1128): DegP4 protease like protein [K04771; EC 3.4.21.107]
ppiA (SM2011_c01700): Putative peptidyl-prolyl cis-trans isomerase A signal peptide protein [K03767; EC 5.2.1.8]
acrE (SM2011_b21497): Putative acriflavin resistance protein [K03585]
SM2011_c02868: Putative multidrug efflux system [K03585]
SM2011_a1664: HlyD-family protein [K03585]
SM2011_b20368: Putative secretion protein,hlyD family [K03585]
nolF (SM2011_a0876): NolF secretion protein [K03585]
SM2011_c02867: Putative multidrug-efflux system transmembrane protein [K18138]
SM2011_a1662: Cation/multidrug efflux pump [K18138]
acrF (SM2011_b21498): Putative acriflavin resistance protein [K18138]
tolC (SM2011_c02082): Putative outer membrane secretion protein [K12340]
lpxA (SM2011_c02091): putative acyl-[acyl-carrier-protein]--UDP-N-acetyl glucosamine O-acyltransferase (UDP-N-acetylglucosamine acyltransferase) [K00677; EC 2.3.1.129]
SM2011_c00611: putative transmembrane protein [K14205; EC 2.3.2.3]
